One subsystem of AGORA2 Salmonella enterica subsp enterica serovar Enteritidis str CDC 2010K 1882, a genome-scale metabolic model of Salmonella enterica subsp enterica serovar Enteritidis str CDC 2010K 1882, version 2.01: 10 reactions and 7 genes.

- Acetyl-CoA + Butanoyl-CoA <=> 3-Oxohexanoyl-CoA + CoA in the cytosol. acetyl-CoA C-acyltransferase (butanoyl-CoA) (r) (EC 2.3.1.16), encoded by (SEEE1882_RS26330 or SEEE1882_RS32990) or (SEEE1882_RS32990 or SEEE1882_RS30710 or SEEE1882_RS26330).
- Acetyl-CoA + Hexanoyl-CoA (n-C6:0CoA) <=> 3-Oxooctanoyl-CoA + CoA in the cytosol. acetyl-CoA C-acyltransferase (hexanoyl-CoA) (r) (EC 2.3.1.16), encoded by SEEE1882_RS32990 or SEEE1882_RS26330.
- Acetyl-CoA + Octanoyl-CoA (n-C8:0CoA) <=> 3-Oxodecanoyl-CoA + CoA in the cytosol. acetyl-CoA C-acyltransferase (octanoyl-CoA) (r) (EC 2.3.1.16), encoded by SEEE1882_RS26330 or SEEE1882_RS32990.
- Acetyl-CoA + Decanoyl-CoA (n-C10:0CoA) <=> 3-Oxododecanoyl-CoA + CoA in the cytosol. acetyl-CoA C-acyltransferase (decanoyl-CoA) (r) (EC 2.3.1.16), encoded by SEEE1882_RS32990 or SEEE1882_RS26330.
- Acetyl-CoA + Dodecanoyl-CoA (n-C12:0CoA) <=> 3-Oxotetradecanoyl-CoA + CoA in the cytosol. acetyl-CoA C-acyltransferase (dodecanoyl-CoA) (r) (EC 2.3.1.16), encoded by SEEE1882_RS26330 or SEEE1882_RS32990.
- Acetyl-CoA + Tetradecanoyl-CoA (n-C14:0CoA) <=> 3-oxopalmitoyl-CoA(4-) + CoA in the cytosol. acetyl-CoA C-acyltransferase (tetradecanoyl-CoA) (r) (EC 2.3.1.16), encoded by SEEE1882_RS26330 or SEEE1882_RS32990.
- acyl carrier protein + Acetyl-CoA <=> Acetyl-ACP + CoA in the cytosol. Acetyl Coenzyme A Acp Transacylase (EC 2.3.1.38), encoded by SEEE1882_RS36040 and SEEE1882_RS36060.
- gamma-butyrobetainyl-CoA + NAD+ <=> crotonobetainyl-CoA + H+ + NADH in the cytosol. Butyrobetainyl-CoA conversion to crotonobetainyl-CoA, no gene assigned.
- L-Carnitine + crotonobetainyl-CoA <=> L-Carnitinyl-CoA + crotonobetaine in the cytosol. crotonobetainyl-CoA: carnitine CoA transferase (EC 2.8.3.21), encoded by SEEE1882_RS26810.
- acyl carrier protein + Malonyl-CoA <=> CoA + Malonyl-[acyl-carrier protein] in the cytosol. Malonyl Coenzyme A-Acp Transacylase (EC 2.3.1.85), encoded by SEEE1882_RS36055.

Genes: SEEE1882_RS26330, SEEE1882_RS32990, SEEE1882_RS30710, SEEE1882_RS36040, SEEE1882_RS36060, SEEE1882_RS26810, SEEE1882_RS36055

Subsystem: Fatty acid oxidation